One subsystem of Jol_et_al2012_Yeast_network_EFM_NET_analysis_with_xylose (HaoLuoChalmers/efm), a genome-scale metabolic model of an organism or community that the file does not name: 9 reactions.
The model file names no subsystems; reactions are grouped by the subsystem or pathway that their identifiers have in BiGG, VMH, KEGG or MetaCyc, so a group may be only a fragment of its pathway.

- atp + r5p => amp + h + prpp in the cytoplasm. Phosphoribosylpyrophosphate synthetase (EC 2.7.6.1), no gene assigned.
- atp + prpp <=> ppi + prbatp in the cytoplasm. ATP phosphoribosyltransferase (EC 2.4.2.17), no gene assigned.
- h2o + prbatp <=> h + ppi + prbamp in the cytoplasm. Phosphoribosyl-ATP pyrophosphatase (EC 3.6.1.31), no gene assigned.
- h2o + prbamp <=> prfp in the cytoplasm. Phosphoribosyl-AMP cyclohydrolase (EC 3.5.4.19), no gene assigned.
- gln-L + prlp <=> aicar + eig3p + glu-L + h in the cytoplasm. Imidazole-glycerol-3-phosphate synthase (EC 2.4.2.-, 4.1.3.-, 4.3.2.), no gene assigned.
- eig3p <=> h2o + imacp in the cytoplasm. Imidazoleglycerol-phosphate dehydratase (EC 4.2.1.19), no gene assigned.
- glu-L + imacp <=> akg + hisp in the cytoplasm. Histidinol-phosphate transaminase (EC 2.6.1.9), no gene assigned.
- h2o + hisp <=> histd + pi in the cytoplasm. Histidinol-phosphatase (EC 3.1.3.15), no gene assigned.
- h2o + histd + 2 nad <=> his-L + 3 h + 2 nadh in the cytoplasm. Histidinol dehydrogenase (EC 1.1.1.23), no gene assigned.

Subsystem: Histidine metabolism